Aminobenzoate degradation in Pseudomonas entomophila (strain L48)
Subsystem of Path2Models BMID000000141579, a genome-scale metabolic model of Pseudomonas entomophila (strain L48). It holds 9 reactions and 21 genes.
The model assigns no subsystems; reactions are grouped by the KEGG pathway of their KEGG reaction, so a group may be only a fragment of its pathway. Arrows are two-way because the pipeline did not curate directions.

1. (S)-3-Hydroxybutanoyl-CoA hydro-lyase, EC 4.2.1.-, 4.2.1.116, 4.2.1.17, 4.2.1.55
   H2O + crotonoyl-CoA(4-) ⇌ (S)-3-hydroxybutanoyl-CoA(4-)  (intracellular)
   Genes: PSEEN_RS07165 [PSEEN1547] or PSEEN_RS10165 [PSEEN2183] or paaF [PSEEN2791] or PSEEN_RS16395 [PSEEN3545] or fadB [PSEEN3728] or MetaCyc_GJB8_2657_MONOMER or MetaCyc_GJB8_2737_MONOMER or MetaCyc_GJB8_3361_MONOMER

2. R07833, EC 2.3.1.-
   CoA + 3-hydroxy-5- oxohexanoyl-CoA ⇌ acetyl-CoA(4-) + (S)-3-hydroxybutanoyl-CoA(4-)  (intracellular)
   Genes: PSEEN_RS03280 [PSEEN0706] or PSEEN_RS21065 [PSEEN4543] or PSEEN_RS22640 [PSEEN4894]

3. Parathion,reduced-flavoprotein:oxygen oxidoreductase, EC 1.14.14.1
   H2O + an oxidized flavoprotein + paraoxon + sulfur ⇌ a reduced flavoprotein + parathion + dioxygen  (intracellular)
   Genes: PSEEN_RS10030 [PSEEN2155]

4. Anthranilate,NADH:oxygen oxidoreductase (1,2-hydroxylating, deaminating, decarboxylating), EC 1.14.12.1
   3 H(+) + NADH(2-) + anthranilate + dioxygen ⇌ CO(2) + NH4(+) + catechol + NAD(+)  (intracellular)
   Genes: PSEEN_RS14475 [PSEEN3126]

5. Anthranilate,NADPH:oxygen oxidoreductase (1,2-hydroxylating, deaminating, decarboxylating), EC 1.14.12.1
   3 H(+) + anthranilate + dioxygen + NADPH ⇌ CO(2) + NH4(+) + catechol + NADP(+)  (intracellular)
   Genes: PSEEN_RS14475 [PSEEN3126]

6. Nitrile aminohydrolase, EC 3.5.5.1, 3.5.5.5, 3.5.5.7
   2 H2O + benzonitrile ⇌ NH4(+) + benzoate  (intracellular)
   Genes: PSEEN_RS05025 [PSEEN1080] or PSEEN_RS16250 [PSEEN3513]

7. Acylamide aminohydrolase, EC 3.5.1.13, 3.5.1.4, 3.5.5.1
   H2O + benzamide ⇌ NH4(+) + benzoate  (intracellular)
   Genes: PSEEN_RS09345 [PSEEN2010] or PSEEN_RS10035 [PSEEN2156]

8. 4-Hydroxybenzoate:CoA ligase (AMP-forming), EC 6.2.1.27
   diphosphate(3-) + AMP + 4-hydroxybenzoyl-CoA(4-) ⇌ CoA + 4-hydroxybenzoate + ATP  (intracellular)
   Genes: ybgC [PSEEN4091]

9. R05420, EC 3.1.1.-, 3.1.1.92
   H2O + 4-sulfomuconolactone ⇌ H(+) + maleylacetate + HSO(3)(-)  (intracellular)
   Genes: phaZ [PSEEN5067] or PSEEN_RS24910 [PSEEN5387] or PSEEN_RS25365 [PSEEN5483]

Genes: PSEEN_RS07165, PSEEN_RS10165, paaF, PSEEN_RS16395, fadB, MetaCyc_GJB8_2657_MONOMER, MetaCyc_GJB8_2737_MONOMER, MetaCyc_GJB8_3361_MONOMER, PSEEN_RS10030, PSEEN_RS14475, PSEEN_RS05025, PSEEN_RS16250, PSEEN_RS09345, PSEEN_RS10035, PSEEN_RS03280, PSEEN_RS21065, PSEEN_RS22640, ybgC, phaZ, PSEEN_RS24910, PSEEN_RS25365